One subsystem of . (ModelSEED/MicrobiomeNotebooks), a genome-scale metabolic model of Intestinimonas butyriciproducens: 18 reactions and 23 genes.
The model file names no subsystems; reactions are grouped by the subsystem or pathway that their identifiers have in BiGG, VMH, KEGG or MetaCyc, so a group may be only a fragment of its pathway.

reaction | equation | compartment | EC | gene rule | PMID
(S)-3-Hydroxyhexadecanoyl-CoA:NAD+ oxidoreductase | NAD + (S)-3-Hydroxyhexadecanoyl-CoA <-> NADH + H+ + 3-Oxopalmitoyl-CoA | cytosol | 1.1.1.211, 1.1.1.35 | GDCFAC_03155 or GDCFAC_03260 or GDCFAC_03300 or GDCFAC_04135 or GDCFAC_11660 or GDCFAC_12995 or GDCFAC_13490 or GDCFAC_14555 | -
myristoyl-CoA:acetylCoA C-myristoyltransferase | CoA + 3-Oxopalmitoyl-CoA -> Acetyl-CoA + Myristoyl-CoA | cytosol | 2.3.1.155, 2.3.1.16 | GDCFAC_03195 or GDCFAC_04155 or GDCFAC_13445 or GDCFAC_15170 or GDCFAC_03250 | -
butanoyl-CoA:acetyl-CoA C-butanoyltransferase | Acetyl-CoA + Butyryl-CoA <-> CoA + 3-Oxohexanoyl-CoA | cytosol | 2.3.1.16, 2.3.1.9 | GDCFAC_03195 or GDCFAC_04155 or GDCFAC_13445 or GDCFAC_15170 or GDCFAC_03195 or GDCFAC_03250 or GDCFAC_04155 or GDCFAC_13445 or GDCFAC_15170 or GDCFAC_03250 | -
(S)-Hydroxyhexanoyl-CoA:NAD+ oxidoreductase | NAD + (S)-Hydroxyhexanoyl-CoA <-> NADH + H+ + 3-Oxohexanoyl-CoA | cytosol | 1.1.1.211, 1.1.1.35 | GDCFAC_03155 or GDCFAC_03260 or GDCFAC_03300 or GDCFAC_04135 or GDCFAC_11660 or GDCFAC_12995 or GDCFAC_13490 or GDCFAC_14555 | -
(S)-Hydroxydecanoyl-CoA hydro-lyase | (S)-Hydroxydecanoyl-CoA <-> H2O + (2E)-Decenoyl-CoA | cytosol | 4.2.1.17, 4.2.1.74 | GDCFAC_01755 or GDCFAC_03225 or GDCFAC_04120 or GDCFAC_04125 or GDCFAC_09010 or GDCFAC_10835 or GDCFAC_11970 or GDCFAC_12015 or GDCFAC_12970 or GDCFAC_12975 | -
(S)-3-Hydroxydodecanoyl-CoA hydro-lyase | (S)-3-Hydroxydodecanoyl-CoA <-> H2O + (2E)-Dodecenoyl-CoA | cytosol | 4.2.1.17, 4.2.1.74 | GDCFAC_01755 or GDCFAC_03225 or GDCFAC_04120 or GDCFAC_04125 or GDCFAC_09010 or GDCFAC_10835 or GDCFAC_11970 or GDCFAC_12015 or GDCFAC_12970 or GDCFAC_12975 | -
(S)-3-Hydroxytetradecanoyl-CoA:NAD+ oxidoreductase | NAD + (S)-3-Hydroxytetradecanoyl-CoA <-> NADH + H+ + 3-Oxotetradecanoyl-CoA | cytosol | 1.1.1.211, 1.1.1.35 | GDCFAC_03155 or GDCFAC_03260 or GDCFAC_03300 or GDCFAC_04135 or GDCFAC_11660 or GDCFAC_12995 or GDCFAC_13490 or GDCFAC_14555 | -
Lauroyl-CoA:acetyl-CoA C-acyltransferase | CoA + 3-Oxotetradecanoyl-CoA -> Acetyl-CoA + Lauroyl-CoA | cytosol | 2.3.1.16 | GDCFAC_03195 or GDCFAC_04155 or GDCFAC_13445 or GDCFAC_15170 or GDCFAC_03250 | -
(S)-3-Hydroxyhexadecanoyl-CoA hydro-lyase | (S)-3-Hydroxyhexadecanoyl-CoA <-> H2O + (2E)-Hexadecenoyl-CoA | cytosol | 4.2.1.17, 4.2.1.74 | GDCFAC_01755 or GDCFAC_03225 or GDCFAC_04120 or GDCFAC_04125 or GDCFAC_09010 or GDCFAC_10835 or GDCFAC_11970 or GDCFAC_12015 or GDCFAC_12970 or GDCFAC_12975 | -
(S)-Hydroxydecanoyl-CoA:NAD+ oxidoreductase | NAD + (S)-Hydroxydecanoyl-CoA <-> NADH + H+ + 3-Oxodecanoyl-CoA | cytosol | 1.1.1.211, 1.1.1.35 | GDCFAC_03155 or GDCFAC_03260 or GDCFAC_03300 or GDCFAC_04135 or GDCFAC_11660 or GDCFAC_12995 or GDCFAC_13490 or GDCFAC_14555 | -
Octanoyl-CoA:acetyl-CoA C-acyltransferase | CoA + 3-Oxodecanoyl-CoA -> Acetyl-CoA + Octanoyl-CoA | cytosol | 2.3.1.16 | GDCFAC_03195 or GDCFAC_04155 or GDCFAC_13445 or GDCFAC_15170 or GDCFAC_03250 | -
(S)-Hydroxyoctanoyl-CoA hydro-lyase | (S)-Hydroxyoctanoyl-CoA <-> H2O + (2E)-Octenoyl-CoA | cytosol | 4.2.1.17, 4.2.1.74 | GDCFAC_01755 or GDCFAC_03225 or GDCFAC_04120 or GDCFAC_04125 or GDCFAC_09010 or GDCFAC_10835 or GDCFAC_11970 or GDCFAC_12015 or GDCFAC_12970 or GDCFAC_12975 | -
(S)-3-Hydroxydodecanoyl-CoA:NAD+ oxidoreductase | NAD + (S)-3-Hydroxydodecanoyl-CoA <-> NADH + H+ + 3-Oxododecanoyl-CoA | cytosol | 1.1.1.211, 1.1.1.35 | GDCFAC_03155 or GDCFAC_03260 or GDCFAC_03300 or GDCFAC_04135 or GDCFAC_11660 or GDCFAC_12995 or GDCFAC_13490 or GDCFAC_14555 | -
Decanoyl-CoA:acetyl-CoA C-acyltransferase | CoA + 3-Oxododecanoyl-CoA -> Acetyl-CoA + Decanoyl-CoA | cytosol | 2.3.1.16 | GDCFAC_03195 or GDCFAC_04155 or GDCFAC_13445 or GDCFAC_15170 or GDCFAC_03250 | -
(S)-3-Hydroxytetradecanoyl-CoA hydro-lyase | (S)-3-Hydroxytetradecanoyl-CoA <-> H2O + (2E)-Tetradecenoyl-CoA | cytosol | 4.2.1.17, 4.2.1.74 | GDCFAC_01755 or GDCFAC_03225 or GDCFAC_04120 or GDCFAC_04125 or GDCFAC_09010 or GDCFAC_10835 or GDCFAC_11970 or GDCFAC_12015 or GDCFAC_12970 or GDCFAC_12975 | -
(S)-Hydroxyhexanoyl-CoA hydro-lyase | (S)-Hydroxyhexanoyl-CoA <-> H2O + (2E)-Hexenoyl-CoA | cytosol | 4.2.1.-, 4.2.1.17, 4.2.1.74 | GDCFAC_01755 or GDCFAC_03225 or GDCFAC_04120 or GDCFAC_04125 or GDCFAC_09010 or GDCFAC_10835 or GDCFAC_11970 or GDCFAC_12015 or GDCFAC_12970 or GDCFAC_12975 | -
(S)-Hydroxyoctanoyl-CoA:NAD+ oxidoreductase | NAD + (S)-Hydroxyoctanoyl-CoA <-> NADH + H+ + 3-Oxooctanoyl-CoA | cytosol | 1.1.1.211, 1.1.1.35 | GDCFAC_03155 or GDCFAC_03260 or GDCFAC_03300 or GDCFAC_04135 or GDCFAC_11660 or GDCFAC_12995 or GDCFAC_13490 or GDCFAC_14555 | -
Hexanoyl-CoA:acetyl-CoA C-acyltransferase | CoA + 3-Oxooctanoyl-CoA -> Acetyl-CoA + Hexanoyl-CoA | cytosol | 2.3.1.16 | GDCFAC_03195 or GDCFAC_04155 or GDCFAC_13445 or GDCFAC_15170 or GDCFAC_03250 | -

Genes: GDCFAC_03155, GDCFAC_03260, GDCFAC_03300, GDCFAC_04135, GDCFAC_11660, GDCFAC_12995, GDCFAC_13490, GDCFAC_14555, GDCFAC_03195, GDCFAC_04155, GDCFAC_13445, GDCFAC_15170, GDCFAC_03250, GDCFAC_01755, GDCFAC_03225, GDCFAC_04120, GDCFAC_04125, GDCFAC_09010, GDCFAC_10835, GDCFAC_11970, GDCFAC_12015, GDCFAC_12970, GDCFAC_12975

Subsystem: Fatty acid elongation